Nucleotide metabolism - Hydrocarboniclastica marina
KEGG pathway hmi01232
Organism: Hydrocarboniclastica marina (Prokaryotes > Bacteria > other Gammaproteobacteria > Hydrocarboniclastica)
The steps and any description are KEGG's general ones. This genome's genes are matched to them by orthology.
Class: Pathway map

[Deoxyribonucleotide biosynthesis, ADP/GDP/CDP/UDP => dATP/dGTP/dCTP/dUTP (module M00053, complete in this genome)]
1) ADP => dADP. dADP + Thioredoxin disulfide + H2O <=> Thioredoxin + ADP (R02017, EC 1.17.4.1). Catalysed by ribonucleoside-diphosphate reductase alpha chain: soil367_07840, soil367_17895; ribonucleoside-diphosphate reductase beta chain: soil367_17890.
2) dADP <=> dATP. ATP + dADP <=> ADP + dATP (R01137, EC 2.7.4.6). Catalysed by nucleoside-diphosphate kinase: soil367_08045.
3) New starting compound: GDP => dGDP. dGDP + Thioredoxin disulfide + H2O <=> GDP + Thioredoxin (R02019, EC 1.17.4.1). Catalysed by ribonucleoside-diphosphate reductase alpha chain: soil367_07840, soil367_17895; ribonucleoside-diphosphate reductase beta chain: soil367_17890.
4) dGDP <=> dGTP. ATP + dGDP <=> ADP + dGTP (R01857, EC 2.7.4.6). Catalysed by nucleoside-diphosphate kinase: soil367_08045.
5) New starting compound: CDP => dCDP. dCDP + Thioredoxin disulfide + H2O <=> Thioredoxin + CDP (R02024, EC 1.17.4.1). Catalysed by ribonucleoside-diphosphate reductase alpha chain: soil367_07840, soil367_17895; ribonucleoside-diphosphate reductase beta chain: soil367_17890.
6) dCDP <=> dCTP. ATP + dCDP <=> ADP + dCTP (R02326, EC 2.7.4.6). Catalysed by nucleoside-diphosphate kinase: soil367_08045.
7) New starting compound: UDP <=> dUDP. dUDP + Thioredoxin disulfide + H2O <=> Thioredoxin + UDP (R02018, EC 1.17.4.1). Catalysed by ribonucleoside-diphosphate reductase alpha chain: soil367_07840, soil367_17895; ribonucleoside-diphosphate reductase beta chain: soil367_17890.
8) dUDP <=> dUTP. ATP + dUDP <=> ADP + dUTP (R02331, EC 2.7.4.6). Catalysed by nucleoside-diphosphate kinase: soil367_08045.

[Pyrimidine deoxyribonucleotide biosynthesis, UDP => dTTP (module M00938, complete in this genome)]
1) UDP <=> dUDP. Reaction R02018 (soil367_07840, soil367_17895, soil367_17890), as in step 7 of module M00053.
2) dUDP <=> dUTP. Reaction R02331 (soil367_08045), as in step 8 of module M00053.
3) dUTP => dUMP. dUTP + H2O <=> dUMP + Diphosphate (R02100, EC 3.6.1.23). Catalysed by dUTP diphosphatase: soil367_15880.
4) dUMP => dTMP. dUMP + 5,10-Methylenetetrahydrofolate <=> Dihydrofolate + dTMP (R02101, EC 2.1.1.45). Catalysed by thymidylate synthase: soil367_03995.
5) dTMP => dTDP. ATP + dTMP <=> ADP + dTDP (R02094, EC 2.7.4.9). Catalysed by dTMP kinase: soil367_06565.
6) dTDP <=> dTTP. ATP + dTDP <=> ADP + dTTP (R02093, EC 2.7.4.6). Catalysed by nucleoside-diphosphate kinase: soil367_08045.

[Guanine ribonucleotide biosynthesis, IMP => GDP,GTP (module M00050, complete in this genome)]
1) IMP => Xanthosine 5'-phosphate. IMP + NAD+ + H2O <=> Xanthosine 5'-phosphate + NADH + H+ (R01130, EC 1.1.1.205). Catalysed by IMP dehydrogenase: soil367_07660.
2) Xanthosine 5'-phosphate => GMP. ATP + Xanthosine 5'-phosphate + Ammonia <=> AMP + Diphosphate + GMP (R01230, EC 6.3.5.2). Catalysed by GMP synthase (glutamine-hydrolysing): soil367_07200, soil367_07665. Alternatively: ATP + Xanthosine 5'-phosphate + L-Glutamine + H2O <=> AMP + Diphosphate + GMP + L-Glutamate (R01231, EC 6.3.5.2). Catalysed by GMP synthase (glutamine-hydrolysing): soil367_07200, soil367_07665.
3) GMP <=> GDP. ATP + GMP <=> ADP + GDP (R00332, EC 2.7.4.8). Catalysed by guanylate kinase: soil367_02280.
4) GDP <=> GTP. ATP + GDP <=> ADP + GTP (R00330, EC 2.7.4.6). Catalysed by nucleoside-diphosphate kinase: soil367_08045.

[Pyrimidine ribonucleotide biosynthesis, UMP => UDP/UTP,CDP/CTP (module M00052, complete in this genome)]
1) UMP <=> UDP. ATP + UMP <=> ADP + UDP (R00158, EC 2.7.4.22). Catalysed by uridylate kinase: soil367_11110.
2) UDP <=> UTP. ATP + UDP <=> ADP + UTP (R00156, EC 2.7.4.6). Catalysed by nucleoside-diphosphate kinase: soil367_08045.
3) UTP => CTP. ATP + UTP + Ammonia <=> ADP + Orthophosphate + CTP (R00571, EC 6.3.4.2). Catalysed by CTP synthase: soil367_10775. Alternatively: ATP + UTP + L-Glutamine + H2O <=> ADP + Orthophosphate + CTP + L-Glutamate (R00573, EC 6.3.4.2). Catalysed by CTP synthase: soil367_10775.
4) CTP <=> CDP. ATP + CDP <=> ADP + CTP (R00570, EC 2.7.4.6). Catalysed by nucleoside-diphosphate kinase: soil367_08045.

[Adenine ribonucleotide degradation, AMP => Urate (module M00958, complete in this genome)]
1) AMP => IMP. Reaction R00181. No gene is listed for this step.
2) IMP => Inosine. IMP + H2O <=> Inosine + Orthophosphate (R01126, EC 3.1.3.5, 3.1.3.-). Catalysed by 5'/3'-nucleotidase: soil367_02360, soil367_10740; 5'-nucleotidase / UDP-sugar diphosphatase: soil367_13865; GMP/IMP 5'-nucleotidase: soil367_01345.
3) From the substrate of step 1: AMP => Adenosine. AMP + H2O <=> Adenosine + Orthophosphate (R00183, EC 3.1.3.5). Catalysed by 5'/3'-nucleotidase: soil367_02360, soil367_10740; 5'-nucleotidase / UDP-sugar diphosphatase: soil367_13865.
4) Adenosine => Inosine. Adenosine + H2O <=> Inosine + Ammonia (R01560, EC 3.5.4.4). Catalysed by purine-nucleoside/S-methyl-5'-thioadenosine phosphorylase / adenosine deaminase: pgeF (soil367_03705).
5) Inosine <=> Hypoxanthine. Inosine + Orthophosphate <=> Hypoxanthine + alpha-D-Ribose 1-phosphate (R01863, EC 2.4.2.1). Catalysed by purine-nucleoside/S-methyl-5'-thioadenosine phosphorylase / adenosine deaminase: pgeF.
6) Hypoxanthine => Xanthine. Hypoxanthine + NAD+ + H2O <=> Xanthine + NADH + H+ (R01768, EC 1.17.1.4). Catalysed by xanthine dehydrogenase small subunit: xdhA (soil367_16865); xanthine dehydrogenase large subunit: xdhB (soil367_16870).
7) Xanthine => Urate. Xanthine + NAD+ + H2O <=> Urate + NADH + H+ (R02103, EC 1.17.1.4). Catalysed by xanthine dehydrogenase small subunit: xdhA; xanthine dehydrogenase large subunit: xdhB.

[Adenine ribonucleotide biosynthesis, IMP => ADP,ATP (module M00049, complete in this genome)]
1) IMP => N6-(1,2-Dicarboxyethyl)-AMP. GTP + IMP + L-Aspartate <=> GDP + Orthophosphate + N6-(1,2-Dicarboxyethyl)-AMP (R01135, EC 6.3.4.4). Catalysed by adenylosuccinate synthase: soil367_12100.
2) N6-(1,2-Dicarboxyethyl)-AMP => AMP. N6-(1,2-Dicarboxyethyl)-AMP <=> Fumarate + AMP (R01083, EC 4.3.2.2). Catalysed by adenylosuccinate lyase: soil367_06855.
3) AMP <=> ADP. ATP + AMP <=> 2 ADP (R00127, EC 2.7.4.3). Catalysed by adenylate kinase: soil367_04820.
4) ADP <=> ATP. ATP + NDP <=> ADP + Nucleoside triphosphate (R00331, EC 2.7.4.6). Catalysed by nucleoside-diphosphate kinase: soil367_08045.

[Guanine ribonucleotide degradation, GMP => Urate (module M00959, complete in this genome)]
1) GMP => Guanosine. GMP + H2O <=> Guanosine + Orthophosphate (R01227, EC 3.1.3.5, 3.1.3.-). Catalysed by 5'/3'-nucleotidase: soil367_02360, soil367_10740; 5'-nucleotidase / UDP-sugar diphosphatase: soil367_13865; GMP/IMP 5'-nucleotidase: soil367_01345.
2) Guanosine <=> Guanine. Guanosine + Orthophosphate <=> Guanine + alpha-D-Ribose 1-phosphate (R02147, EC 2.4.2.1). Catalysed by purine-nucleoside/S-methyl-5'-thioadenosine phosphorylase / adenosine deaminase: pgeF.
3) Guanine => Xanthine. Guanine + H2O <=> Xanthine + Ammonia (R01676, EC 3.5.4.3). Catalysed by guanine deaminase: guaD (soil367_01715), guaD (soil367_16890).
4) Xanthine => Urate. Reaction R02103 (xdhA, xdhB), as in step 7 of module M00958.

[Further reactions]
* AMP => Adenine. AMP + H2O <=> Adenine + D-Ribose 5-phosphate (R00182, EC 3.2.2.4). Catalysed by pyrimidine/purine-5'-nucleotide nucleosidase: soil367_16160.
* Adenine <=> AMP. AMP + Diphosphate <=> Adenine + 5-Phospho-alpha-D-ribose 1-diphosphate (R00190, EC 2.4.2.7). Catalysed by adenine phosphoribosyltransferase: soil367_12330.
* Hypoxanthine => IMP. IMP + Diphosphate <=> Hypoxanthine + 5-Phospho-alpha-D-ribose 1-diphosphate (R01132, EC 2.4.2.8). Catalysed by hypoxanthine phosphoribosyltransferase: soil367_16045.
* GDP => GMP. GDP + H2O <=> GMP + Orthophosphate (R00328, EC 3.6.1.6). Catalysed by soluble calcium-activated nucleotidase 1: soil367_13810.
* dGTP => Deoxyguanosine. dGTP + H2O <=> Deoxyguanosine + Triphosphate (R01856, EC 3.1.5.1). Catalysed by dGTPase: soil367_12740.
* dGMP => Deoxyguanosine. dGMP + H2O <=> Deoxyguanosine + Orthophosphate (R01968, EC 3.1.3.5, 3.1.3.89). Catalysed by 5'/3'-nucleotidase: soil367_02360, soil367_10740; 5'-deoxynucleotidase: soil367_00460; 5'-nucleotidase / UDP-sugar diphosphatase: soil367_13865.
* Guanine => GMP. GMP + Diphosphate <=> Guanine + 5-Phospho-alpha-D-ribose 1-diphosphate (R01229, EC 2.4.2.8). Catalysed by hypoxanthine phosphoribosyltransferase: soil367_16045.
* dGMP <=> dGDP. ATP + dGMP <=> ADP + dGDP (R02090, EC 2.7.4.8). Catalysed by guanylate kinase: soil367_02280.
* CMP => Cytosine. CMP + H2O <=> Cytosine + D-Ribose 5-phosphate (R00510, EC 3.2.2.10). Catalysed by pyrimidine/purine-5'-nucleotide nucleosidase: soil367_16160.
* Cytosine => Uracil. Cytosine + H2O <=> Uracil + Ammonia (R00974, EC 3.5.4.1). Catalysed by cytosine/creatinine deaminase: soil367_08665.
* Uracil => UMP. UMP + Diphosphate <=> Uracil + 5-Phospho-alpha-D-ribose 1-diphosphate (R00966, EC 2.4.2.9). Catalysed by uracil phosphoribosyltransferase: soil367_04025; pyrimidine operon attenuation protein / uracil phosphoribosyltransferase: soil367_01290.
* UMP => Uridine. UMP + H2O <=> Uridine + Orthophosphate (R00963, EC 3.1.3.5). Catalysed by 5'/3'-nucleotidase: soil367_02360, soil367_10740; 5'-nucleotidase / UDP-sugar diphosphatase: soil367_13865.
* UMP => Uracil. UMP + H2O <=> Uracil + D-Ribose 5-phosphate (R12955, EC 3.2.2.10). Catalysed by pyrimidine/purine-5'-nucleotide nucleosidase: soil367_16160.
* CMP => Cytidine. CMP + H2O <=> Cytidine + Orthophosphate (R00511, EC 3.1.3.5). Catalysed by 5'/3'-nucleotidase: soil367_02360, soil367_10740; 5'-nucleotidase / UDP-sugar diphosphatase: soil367_13865.
* CMP <=> CDP. ATP + CMP <=> ADP + CDP (R00512, EC 2.7.4.25). Catalysed by CMP/dCMP kinase: soil367_07280.
* dUMP => dUDP. ATP + dUMP <=> ADP + dUDP (R02098, EC 2.7.4.9). Catalysed by dTMP kinase: soil367_06565.
* dUMP => Deoxyuridine. dUMP + H2O <=> Deoxyuridine + Orthophosphate (R02102, EC 3.1.3.5, 3.1.3.89). Catalysed by 5'/3'-nucleotidase: soil367_02360, soil367_10740; 5'-deoxynucleotidase: soil367_00460; 5'-nucleotidase / UDP-sugar diphosphatase: soil367_13865.
* dCMP => Deoxycytidine. dCMP + H2O <=> Deoxycytidine + Orthophosphate (R01664, EC 3.1.3.5, 3.1.3.89). Catalysed by 5'/3'-nucleotidase: soil367_02360, soil367_10740; 5'-deoxynucleotidase: soil367_00460; 5'-nucleotidase / UDP-sugar diphosphatase: soil367_13865.
* dCMP <=> dCDP. ATP + dCMP <=> ADP + dCDP (R01665, EC 2.7.4.25). Catalysed by CMP/dCMP kinase: soil367_07280.
* dCTP => dUTP. dCTP + H2O <=> dUTP + Ammonia (R02325, EC 3.5.4.13). Catalysed by dCTP deaminase: soil367_10665.
* dTMP => Thymidine. dTMP + H2O <=> Thymidine + Orthophosphate (R01569, EC 3.1.3.5, 3.1.3.89). Catalysed by 5'/3'-nucleotidase: soil367_02360, soil367_10740; 5'-deoxynucleotidase: soil367_00460; 5'-nucleotidase / UDP-sugar diphosphatase: soil367_13865.
* dTMP => Thymine. dTMP + H2O <=> Thymine + 2-Deoxy-D-ribose 1-phosphate (R12956, EC 3.2.2.10). Catalysed by pyrimidine/purine-5'-nucleotide nucleosidase: soil367_16160.
* dTTP => dTMP. dTTP + H2O <=> dTMP + Diphosphate (R11323, EC 3.6.1.9, 3.6.1.-). Catalysed by nucleoside triphosphate diphosphatase: soil367_04795; nucleoside triphosphate pyrophosphatase: soil367_11915.
* Adenosine <=> Adenine. Adenosine + Orthophosphate <=> Adenine + alpha-D-Ribose 1-phosphate (R01561, EC 2.4.2.1). Catalysed by purine-nucleoside/S-methyl-5'-thioadenosine phosphorylase / adenosine deaminase: pgeF.
* Xanthine => Xanthosine 5'-phosphate. Xanthosine 5'-phosphate + Diphosphate <=> Xanthine + 5-Phospho-alpha-D-ribose 1-diphosphate (R02142, EC 2.4.2.8). Catalysed by hypoxanthine phosphoribosyltransferase: soil367_16045.
* Xanthosine 5'-phosphate => Xanthosine. Xanthosine 5'-phosphate + H2O <=> Xanthosine + Orthophosphate (R02719, EC 3.1.3.5). Catalysed by 5'/3'-nucleotidase: soil367_02360, soil367_10740; 5'-nucleotidase / UDP-sugar diphosphatase: soil367_13865.
* ATP => AMP. ATP + H2O <=> AMP + Diphosphate (R00087, EC 3.6.1.9). Catalysed by nucleoside triphosphate diphosphatase: soil367_04795.
* GTP => GMP. GTP + H2O <=> GMP + Diphosphate (R00426, EC 3.6.1.9). Catalysed by nucleoside triphosphate diphosphatase: soil367_04795.
* UTP => UMP. UTP + H2O <=> UMP + Diphosphate (R00662, EC 3.6.1.9, 3.6.1.-). Catalysed by nucleoside triphosphate diphosphatase: soil367_04795; nucleoside triphosphate pyrophosphatase: soil367_11915.
* CTP => CMP. CTP + H2O <=> CMP + Diphosphate (R00515, EC 3.6.1.9, 3.6.1.-). Catalysed by nucleoside triphosphate diphosphatase: soil367_04795; nucleoside triphosphate pyrophosphatase: soil367_11915.
* XTP => Xanthosine 5'-phosphate. XTP + H2O <=> Xanthosine 5'-phosphate + Diphosphate (R02720, EC 3.6.1.66). Catalysed by XTP/dITP diphosphohydrolase: rdgB (soil367_01800).
* dIDP <=> dITP. ATP + dIDP <=> ADP + dITP (R03530, EC 2.7.4.6). Catalysed by nucleoside-diphosphate kinase: soil367_08045.
* dITP => 2'-Deoxyinosine 5'-phosphate. dITP + H2O <=> 2'-Deoxyinosine 5'-phosphate + Diphosphate (R03531, EC 3.6.1.66). Catalysed by XTP/dITP diphosphohydrolase: rdgB.
* 2'-Deoxyinosine 5'-phosphate => Deoxyinosine. 2'-Deoxyinosine 5'-phosphate + H2O <=> Deoxyinosine + Orthophosphate (R12958, EC 3.1.3.5, 3.1.3.89). Catalysed by 5'/3'-nucleotidase: soil367_02360, soil367_10740; 5'-deoxynucleotidase: soil367_00460; 5'-nucleotidase / UDP-sugar diphosphatase: soil367_13865.
* IDP <=> ITP. ATP + IDP <=> ADP + ITP (R00722, EC 2.7.4.6). Catalysed by nucleoside-diphosphate kinase: soil367_08045.
* IDP => IMP. IDP + H2O <=> IMP + Orthophosphate (R00961, EC 3.6.1.6). Catalysed by soluble calcium-activated nucleotidase 1: soil367_13810.
* dAMP <=> dADP. ATP + dAMP <=> ADP + dADP (R01547, EC 2.7.4.3). Catalysed by adenylate kinase: soil367_04820.
* dAMP => Deoxyadenosine. dAMP + H2O <=> Deoxyadenosine + Orthophosphate (R02088, EC 3.1.3.5, 3.1.3.89). Catalysed by 5'/3'-nucleotidase: soil367_02360, soil367_10740; 5'-deoxynucleotidase: soil367_00460; 5'-nucleotidase / UDP-sugar diphosphatase: soil367_13865.

[Modules complete in this genome]
* Adenine ribonucleotide biosynthesis, IMP => ADP,ATP (M00049)
* Guanine ribonucleotide biosynthesis, IMP => GDP,GTP (M00050)
* Pyrimidine ribonucleotide biosynthesis, UMP => UDP/UTP,CDP/CTP (M00052)
* Deoxyribonucleotide biosynthesis, ADP/GDP/CDP/UDP => dATP/dGTP/dCTP/dUTP (M00053)
* Pyrimidine deoxyribonucleotide biosynthesis, UDP => dTTP (M00938)
* Guanine ribonucleotide degradation, GMP => Urate (M00959)
* Adenine ribonucleotide degradation, AMP => Urate (M00958)
